A KEGG organism pathway
Organism: Chryseobacterium sp. (Prokaryotes > Bacteria > Bacteroidota > Chryseobacterium)
Genes are placed on KEGG's reference pathway by orthology. The organism may not use every step.
Only part of this genome's gene assignments is listed here.

[Reactions]
* 2-Hydroxy-6-ketononatrienedioate => 2-Hydroxy-2,4-pentadienoate. 2-Hydroxy-6-ketononatrienedioate + H2O <=> 2-Hydroxy-2,4-pentadienoate + Fumarate (R06789, EC 3.7.1.14). Catalysed by 2-hydroxy-6-oxonona-2,4-dienedioate hydrolase: F7R58_12065.
* Succinate + 2-Hydroxy-2,4-pentadienoate => 2-Hydroxy-6-oxonona-2,4-diene-1,9-dioate. 2-Hydroxy-2,4-pentadienoate + Succinate <=> 2-Hydroxy-6-oxonona-2,4-diene-1,9-dioate + H2O (R02603, EC 3.7.1.14). Catalysed by 2-hydroxy-6-oxonona-2,4-dienedioate hydrolase: F7R58_12065.

Name of this pathway: Degradation of aromatic compounds - Chryseobacterium sp.
KEGG pathway chra01220
Class: Pathway map
